One subsystem of Path2Models BMID000000141661, a genome-scale metabolic model of Yersinia pseudotuberculosis serotype I (strain IP32953): 1 reaction and 1 gene.
The model assigns no subsystems; reactions are grouped by the KEGG pathway of their KEGG reaction, so a group may be only a fragment of its pathway. Arrows are two-way because the pipeline did not curate directions.

reaction | equation | compartment | EC | gene rule | PMID
L-Tryptophan decarboxy-lyase | H(+) + L-tryptophan zwitterion ⇌ CO(2) + tryptaminium | intracellular | 4.1.1.28 | YPTB1234 | -

Subsystem: Indole alkaloid biosynthesis